790 (emmaatlls/git_repository_emma): Metabolite Repair
Organism: an organism or community that the file does not name
6 reactions and 1 gene.
The model file names no subsystems; reactions are grouped by the subsystem or pathway that their identifiers have in BiGG, VMH, KEGG or MetaCyc, so a group may be only a fragment of its pathway.

1. NADH hydratase
   H2O + NADH => (R)-NADHX  (cytosol)
   Genes: none (spontaneous)

2. NADHX epimerase
   Adenosine 5'-(3-{5-[(2S)-5-carbamoyl-2-hydroxy-3,4-dihydropyridin-1-yl]-5-deoxy-?-D-ribofuranosyl} dihydrogen diphosphate) <=> (R)-NADHX  (cytosol)
   Genes: COMOFD_06211

3. NADHX dehydratase
   ADP + Adenosine 5'-(3-{5-[(2S)-5-carbamoyl-2-hydroxy-3,4-dihydropyridin-1-yl]-5-deoxy-?-D-ribofuranosyl} dihydrogen diphosphate) => AMP + H+ + NADH + Phosphate  (cytosol)
   Genes: COMOFD_06211

4. NADPH hydratase
   H2O + NADPH => (R)-NADPHX  (cytosol)
   Genes: none (spontaneous)

5. NADPHX epimerase
   (R)-NADPHX <=> (S)-NADPHX  (cytosol)
   Genes: COMOFD_06211

6. NADPHX dehydratase
   ADP + (S)-NADPHX => AMP + H+ + NADPH + Phosphate  (cytosol)
   Genes: COMOFD_06211